Galactose metabolism in Corynebacterium tuscaniense DNF00037
Subsystem of EMBL GEMs Corynebacterium tuscaniense DNF00037, a genome-scale metabolic model of Corynebacterium tuscaniense DNF00037. It holds 3 reactions and 2 genes.
The model file names no subsystems; reactions are grouped by the subsystem or pathway that their identifiers have in BiGG, VMH, KEGG or MetaCyc, so a group may be only a fragment of its pathway.

reaction | equation | compartment | EC | gene rule | PMID
Galactose 1 phosphate uridylyltransferase | Alpha-D-Galactose 1-phosphate + H+ + UTP <-> Diphosphate + UDPgalactose | cytosol | 2.7.7.64 | WP_034661738.1 or WP_034665581.1 | -
Beta-glucuronidase (tryptophanyl) | H2O + Tryptophanyl-beta-D-glucuronide -> D-Glucuronate + H+ + L-Tryptophan | cytosol | - | - | -
Glucuronosyltransferase (tryptophanyl) | L-Tryptophan + UDP-D-glucuronate <-> UDP + Tryptophanyl-beta-D-glucuronide | cytosol | - | - | -